Pathway: Degradation of aromatic compounds - Vibrio scophthalmi
KEGG pathway vsc01220
Organism: Vibrio scophthalmi (Prokaryotes > Bacteria > other Gammaproteobacteria > Vibrio)
Derived from the reference map by orthology, which does not show that the pathway is active here.
Class: Pathway map

## Reactions
- Acetaldehyde => Acetyl-CoA. Acetaldehyde + CoA + NAD+ <=> Acetyl-CoA + NADH + H+ (R00228, EC 1.2.1.10). Catalysed by acetaldehyde dehydrogenase / alcohol dehydrogenase: adhE (VSVS12_01118).
- 5-Carboxymethyl-2-hydroxymuconate <=> 5-Carboxy-2-oxohept-3-enedioate (R04379, EC 5.3.3.10). Catalysed by 5-carboxymethyl-2-hydroxymuconate isomerase: hpaF (VSVS12_02950).
- Phenol => 4-Hydroxybenzoate. 4-Hydroxybenzoate <=> Phenol + CO2 (R01238, EC 4.1.1.61). Catalysed by flavin prenyltransferase: ubiX (VSVS12_02860).
- 1-Hydroxymethylnaphthalene => 1-Naphthaldehyde. 1-Hydroxymethylnaphthalene + NAD+ <=> 1-Naphthaldehyde + NADH + H+ (R06917, EC 1.1.1.1). Catalysed by S-(hydroxymethyl)glutathione dehydrogenase / alcohol dehydrogenase: frmA (VSVS12_02828), VSVS12_04301; acetaldehyde dehydrogenase / alcohol dehydrogenase: adhE.
- (2-Naphthyl)methanol => 2-Naphthaldehyde. (2-Naphthyl)methanol + NAD+ <=> 2-Naphthaldehyde + NADH + H+ (R06927, EC 1.1.1.1). Catalysed by S-(hydroxymethyl)glutathione dehydrogenase / alcohol dehydrogenase: frmA, VSVS12_04301; acetaldehyde dehydrogenase / alcohol dehydrogenase: adhE.
